One subsystem of EMBL GEMs Arcobacter butzleri RM4018, a genome-scale metabolic model of Arcobacter butzleri RM4018: 24 reactions and 19 genes.
The model file names no subsystems; reactions are grouped by the subsystem or pathway that their identifiers have in BiGG, VMH, KEGG or MetaCyc, so a group may be only a fragment of its pathway.

1. Calcium / sodium antiporter (1:1)
   Calcium [cytosol] + Sodium [periplasm] ⇌ Sodium [cytosol] + Calcium [periplasm]
   Genes: ABU_RS00900 [WP_012012057_1]

2. Chloride transport out via proton antiport (2:1) (periplasm)
   H+ [cytosol] + 2 Chloride [periplasm] → 2 Chloride [cytosol] + H+ [periplasm]

3. Cobalt (Co+2) transport out via proton antiport (periplasm)
   Co2+ [cytosol] + H+ [periplasm] → H+ [cytosol] + Co2+ [periplasm]
   Genes: WP_080504832.1

4. Copper transport in via permease (no H+)
   Cu2+ [periplasm] → Cu2+ [cytosol]

5. Iron (III) transport via ABC system (periplasm to cytoplasm), EC 3.6.3.30
   ATP [cytosol] + H2O [cytosol] + Fe3+ [periplasm] → ADP [cytosol] + Fe3+ [cytosol] + H+ [cytosol] + Phosphate [cytosol]
   Genes: ABU_RS10010 [WP_012147896_1] and ABU_RS10015 [WP_012147897_1] and ABU_RS10020 [WP_012147898_1]

6. Mercury (Hg+2) transport out via proton antiport (periplasm)
   Hg2+ [cytosol] + H+ [periplasm] → H+ [cytosol] + Hg2+ [periplasm]
   Genes: WP_080504832.1

7. Potassium transport out via proton antiport (periplasm)
   Potassium [cytosol] + H+ [periplasm] → H+ [cytosol] + Potassium [periplasm]
   Genes: ABU_RS07275 [WP_012013108_1] or ABU_RS11105 [WP_012148074_1]

8. Manganese (Mn+2) transport out via proton antiport (periplasm)
   Mn2+ [cytosol] + H+ [periplasm] → H+ [cytosol] + Mn2+ [periplasm]
   Genes: WP_080504832.1

9. Molybdate transport via ABC system (periplasm), EC 3.6.3.29
   ATP [cytosol] + H2O [cytosol] + Molybdate [periplasm] → ADP [cytosol] + H+ [cytosol] + Molybdate [cytosol] + Phosphate [cytosol]
   Genes: ABU_RS11455 [WP_012148122_1] and cysW [WP_012148123_1] and cysT [WP_012148124_1] and ABU_RS11485 [WP_012148126_1]

10. Sodium transport out via proton antiport (cytoplasm to periplasm)
   Sodium [cytosol] + H+ [periplasm] → H+ [cytosol] + Sodium [periplasm]
   Genes: ABU_RS11105 [WP_012148074_1]

11. Ammonia reversible transport (periplasm)
   Ammonium [periplasm] ⇌ Ammonium [cytosol]
   Genes: ABU_RS05765 [WP_012012851_1] (can also be spontaneous)

12. Nickle (Ni+2) transport out via proton antiport (periplasm)
   Nickel [cytosol] + H+ [periplasm] → H+ [cytosol] + Nickel [periplasm]
   Genes: WP_080504832.1

13. NO transport (diffusion)
   Nitric oxide [periplasm] ⇌ Nitric oxide [cytosol]
   Genes: none (spontaneous)

14. Phosphate reversible transport via symport (periplasm)
   H+ [periplasm] + Phosphate [periplasm] ⇌ H+ [cytosol] + Phosphate [cytosol]
   Genes: ABU_RS02630 [WP_012012321_1]

15. Sulfate transport in via proton symport (periplasm to cytoplasm)
   H+ [periplasm] + Sulfate [periplasm] → H+ [cytosol] + Sulfate [cytosol]
   Genes: dauA [WP_012148075_1]

16. Sulfate transport via ABC system (periplasm), EC 3.6.3.25
   ATP [cytosol] + H2O [cytosol] + Sulfate [periplasm] → ADP [cytosol] + H+ [cytosol] + Phosphate [cytosol] + Sulfate [cytosol]
   Genes: ABU_RS11455 [WP_012148122_1] and cysW [WP_012148123_1] and cysT [WP_012148124_1] and ABU_RS11485 [WP_012148126_1]

17. Thiosulfate transport via ABC system (periplasm), EC 3.6.3.25
   ATP [cytosol] + H2O [cytosol] + Thiosulfate [periplasm] → ADP [cytosol] + H+ [cytosol] + Phosphate [cytosol] + Thiosulfate [cytosol]
   Genes: ABU_RS11455 [WP_012148122_1] and cysW [WP_012148123_1] and cysT [WP_012148124_1] and ABU_RS11485 [WP_012148126_1]

18. Cadmium (Cd+2) transport out via proton antiport (periplasm)
   Cadmium [cytosol] + H+ [periplasm] → H+ [cytosol] + Cadmium [periplasm]
   Genes: WP_080504832.1

19. Cadmium (+2) transport in via permease (no H+)
   Cadmium [periplasm] → Cadmium [cytosol]

20. Iron (II) transport via ABC system (periplasm)
   ATP [cytosol] + H2O [cytosol] + Fe2+ [periplasm] → ADP [cytosol] + Fe2+ [cytosol] + H+ [cytosol] + Phosphate [cytosol]
   Genes: era [WP_012147672_1]

21. Iron (Fe+2) transport out via proton antiport (periplasm)
   Fe2+ [cytosol] + H+ [periplasm] → H+ [cytosol] + Fe2+ [periplasm]
   Genes: WP_080504832.1

22. Zinc (Zn+2) ABC transporter, efflux (periplasm), EC 3.6.3.5
   ATP [cytosol] + H2O [cytosol] + Zinc [cytosol] → ADP [cytosol] + H+ [cytosol] + Phosphate [cytosol] + Zinc [periplasm]
   Genes: ABU_RS09290 [WP_012147806_1]

23. Zinc (Zn+2) transport via ABC system (periplasm), EC 3.6.3.5
   ATP [cytosol] + H2O [cytosol] + Zinc [periplasm] → ADP [cytosol] + H+ [cytosol] + Phosphate [cytosol] + Zinc [cytosol]
   Genes: ABU_RS02775 [WP_012012340_1] and ABU_RS02780 [WP_012012341_1] and ABU_RS08695 [WP_012147710_1]

24. Zinc (Zn+2) transport out via proton antiport (periplasm)
   Zinc [cytosol] + H+ [periplasm] → H+ [cytosol] + Zinc [periplasm]
   Genes: WP_080504832.1

Genes: ABU_RS00900, WP_080504832.1, era, ABU_RS10010, ABU_RS10015, ABU_RS10020, ABU_RS07275, ABU_RS11105, ABU_RS11455, cysW, cysT, ABU_RS11485, ABU_RS05765, ABU_RS02630, dauA, ABU_RS09290, ABU_RS02775, ABU_RS02780, ABU_RS08695

Subsystem: Inorganic Ion Transport and Metabolism